55565.562 (emmamglass/ProbioticsAndWomensHealth): Exchange and demand reactions
Organism: Actinomyces graevenitzii
51 reactions.

Boundary reactions, extracellular, both ways: Trithionate; H2O; Riboflavin; Ca2+; L-Tyrosine; XAN; Mg; L-Tryptophan; Pyridoxol; Adenosine; L-Cysteine; Cl-; Nitrate; BIOT; Co2+; Sulfate; Thiamin; Nicotinamide; L-Methionine; Folate; L-Leucine; D-Fructose; Citrulline; L-Glutamate; Phosphate; L-Alanine; L-Proline; Mn2+; K+; Fe2+; L-Phenylalanine; Na+; Cytidine; Nitrite; PAN; L-Histidine; H+; D-mannose-6-phosphate; Menaquinol 8; L-Arginine; L-Asparagine; L-Aspartate; L-Glutamine; Glycine; L-Isoleucine; L-Lysine; L-Serine; L-Threonine; L-Valine; D-Glucose.
Boundary reactions, cytosol, leaves the system: Biomass.